Zm_model_may_16_anaerobic_GF_2026_isobutanol (nnguyen3/Zmobilis-OptKnock): Extracellular exchange
Organism: Zymomonas mobilis subsp. mobilis ZM4 = ATCC 31821
379 reactions and 1 gene.

- (S)-Dihydroorotate + Fumarate → Orotate + Succinate in the cytosol. Fumarate dependent DHORD (EC 1.3.98.1), encoded by ZMO1_ZMO0120.
Boundary reactions, extracellular space, both ways: Phosphate; CO2; Iron (Fe3+); H+; Manganese; Fe2+; Zinc; Magnesium; Calcium; Nickel; Copper; Selenate; Co2+; H2O; (R)-Pantothenate; Molybdate; Sulfate; Potassium; Sodium; Chloride.
Boundary reactions, extracellular space, leaves the system: L-Methionine; L-Methionine Sulfoxide; N-Acetyl-D-glucosamine; Cellobiose; L-Carnitine; Hypoxanthine; L-Isoleucine; Choline; L-Lactate; L-Leucine; D-Gluconate; Nitrate; Ornithine; L-Glutamine; L-Proline; Glycerol; D-Mannose; Adenine; 4-Aminobutanoate; Acetate; 2-Oxoglutarate; L-Alanine; L-Arginine; L-Aspartate; Pyruvate; Succinate; Thymidine; D-Ribose; L-Tyrosine; Cytidine; Deoxycytidine; Fumarate; D-Sorbitol; L-Glutamate; Guanine; Biotin; Putrescine; Spermidine; Thymine; Xanthosine; D-Glucose; Allantoin; Uracil; L-Valine; Xanthine; Deoxyguanosine; L-Arabinose; D-Fructose; D-Galactose; D-Xylose; Deoxyuridine; Formate; Glycine; Hydrogen; L-Lysine; L-Serine; Thiamin; L-Tryptophan; Deoxyinosine; FMN; Oxidized glutathione; Trimethylamine N-oxide; Acetaldehyde; Melibiose; Sucrose; Trehalose; Hexadecenoate (n-C16:1); D-Lactate; Tetradecenoate (n-C14:1); Hydrogen sulfide; Reduced glutathione; Meso-2,6-Diaminoheptanedioate; N-Acetylneuraminate; AMP; Dihydroxyacetone; L-Fucose; D-Methionine; L-tartrate; Taurine; Maltopentaose; D-Glyceraldehyde; D-Glucuronate; NMN; Urea; D-Fructose 6-phosphate; L-Rhamnose; Tetradecanoate (n-C14:0); Glycolate; D-Glucose 6-phosphate; 2-Dehydro-3-deoxy-D-gluconate; S-Methyl-L-methionine; D-Galactarate; L-Idonate; Indole; 3-hydroxycinnamic acid; Acetoacetate; N-Acetyl-D-mannosamine; D-Galacturonate; Adenosine; Inosine; Glycerol 3-phosphate; Butyrate (n-C4:0); Lactose; Octadecanoate (n-C18:0); Cob(I)alamin; Nicotinate; Deoxyadenosine; D-Serine; D-Glucosamine 6-phosphate; 1,5-Diaminopentane; Octadecenoate (n-C18:1); Cyanate; D-Galactonate; Glycine betaine; Sulfite; L-Ascorbate; Beta-Alanine; Agmatine; Myo-Inositol hexakisphosphate; Phosphonate; Hexanoate (n-C6:0); L-Lyxose; N-Acetylmuramate; Decanoate (n-C10:0); D-Allose; Octanoate (n-C8:0); Gamma-butyrobetaine; L-Xylulose; GDP; GTP; Trimethylamine; D-Fructuronate; Maltotriose; Cobinamide; Aerobactin; Coprogen; Methane; Adenosylcobalamin; Propionate (n-C3:0); Nitric oxide; Flavin adenine dinucleotide oxidized; Methanol; Fe(III)dicitrate; Fe(III)hydroxamate; Ferrichrome; Fe-enterobactin; Generic ferrioxamine-Fe-III; 3 AMP; Guanosine 3 phosphate; 3 UMP.
Boundary reactions, extracellular space, leaves the system: (R)-Glycerate; (enterobacterial common antigen)x4 core oligosaccharide lipid A; D-Malate; Mercury charged 2; Protoheme; Methanesulfonate; 2',3'-Cyclic AMP; 2',3'-Cyclic GMP; 2',3'-Cyclic UMP; Sulfoacetate; Butanesulfonate; Ethanesulfonate; Tyramine; IMP; Fe(III)hydoxamate, unloaded; 2,3-diaminopropionate; Cadmium; Enterochelin; Ferrichrome minus Fe(III); Cys Gly; N,N'-diacetylchitobiose; GMP; Hydrogen peroxide; UMP; Pyridoxamine; Fructoselysine; Phosphoethanolamine KDO(2)-lipid (A); Hepta-acylated core oligosaccharide lipid A (E. coli); Ethanolamine; Hexadecanoate (n-C16:0); D-Glucarate; D-Alanine; D-Mannitol; Maltose; L-Asparagine; Citrate; L-Malate; Nitrite; D-Glucosamine; Myo-Inositol; L-Phenylalanine; L-Threonine; Uridine; Ammonium; Dodecanoate (n-C12:0); Alpha-D-Ribose 5-phosphate; Glycerol 2-phosphate; Hepta-acylated KDO(2)-lipid (A); CMP; Maltohexaose; Cytosine; Ethanol; Sn-Glycero-3-phosphoethanolamine; Phenylacetaldehyde; L-Histidine; Dimethyl sulfoxide; (S)-Propane-1,2-diol; Phenylpropanoate; N-Acetyl-D-glucosamine 1-phosphate; Galactitol; D-Glucuronate 1-phosphate; L-Threonine O-3-phosphate; Formaldehyde; Pyridoxine; N-Acetyl-D-galactosamine; Sulfur dioxide; Dimethyl sulfide; N-Acetyl-D-galactosamine 1-phosphate; Hydrogen cyanide; Phosphotyrosine; UDP-N-acetyl-D-glucosamine; UDP-N-acetyl-D-galactosamine; UDPglucose; UDPgalactose; UDP-D-glucuronate; 1,4-alpha-D-glucan; O-Phospho-L-serine; Xanthosine 5'-phosphate; DAMP; DIMP C10H12N4O7P; Isethionic acid; Arsenite; Thiocyanate; Ferric 2,3-dihydroxybenzoylserine; Ferroxamine minus Fe(3); Sn-Glycero-3-phosphocholine; Glycerophosphoglycerol; Sn-Glycero-3-phospho-1-inositol; Glycerophosphoserine; Phenethylamine; 3,4-Dihydroxyphenylacetaldehyde; L-Cysteine; Guanosine; Orotate; 2(alpha-D-Mannosyl)-D-glycerate; L-methionine-R-sulfoxide; DGMP; 4-Hydroxyphenylacetaldehyde; 3-(3-hydroxy-phenyl)propionate; D-Mannose 6-phosphate; Thiosulfate; Nitrous oxide; Maltotetraose; D-Alanyl-D-alanine; DTMP; Lipoate; Pyridoxal; D-Glucose 1-phosphate; O2; L-Prolinylglycine; Beta D-Galactose; DUMP; (R)-Propane-1,2-diol; Superoxide anion; Alpha-D-Galactose 1-phosphate; DCMP; 2',3'-Cyclic CMP; 3 CMP; Urate; Shikimate; Coprogen unloaded (no Fe(III)); Silver; D-Cysteine; O-Acetyl-L-serine; Cu+; Aerobactin minus Fe3; Dopamine; D-tartrate; L-Galactonate; L-Homoserine; Tungstate; D-Carnitine; L-alanine-D-glutamate-meso-2,6-diaminoheptanedioate-D-alanine; 5-Dehydro-D-gluconate; L-alanine-D-glutamate-meso-2,6-diaminoheptanedioate; Psicoselysine; N-Acetyl-D-glucosamine(anhydrous)N-Acetylmuramic acid; Propanal; Selenite; L-alanine-D-glutamate; 5-Methylthio-D-ribose; L-alanine-L-glutamate; Tetracycline; Minocycline; Arbutin; D-Xylonate; (2R,4S)-2-methyl-2,3,3,4-tetrahydroxytetrahydrofuran; Doxorubicin; 2,3-Dihydroxypropane-1-sulfonate; Cesium ion.
Boundary reactions, extracellular space, leaves the system: Fusidic acid; Methylphosphonic acid; Chloramphenicol; Novobiocin; 2 Deoxy D glucose; Sulphoquinovose; 4-aminobenzoyl-glutamate; Rifampin; 1-O-methyl-Beta-D-glucuronate; Quinate; 3-Hydroxypropanoate; D-aspartate; D-Glutamate; L-Citrulline; N-Acetyl-L-glutamate; Diphosphate; Inorganic triphosphate; CAMP; Carbamoyl phosphate; D-Glycerate 2-phosphate; 3-Phospho-D-glycerate; 3',5'-Cyclic GMP; Phosphoenolpyruvate; 2-Phosphoglycolate; 2 Deoxy D glucose 6 phosphate; 6-Phospho-D-gluconate; D-Mannose 1-phosphate; 3-Sulfino-L-alanine; 2-Oxobutanoate; Glyoxylate; Glycogen; D Arabinose; L-sorbose; Gamma-glutamyl-gamma aminobutyric acid; 4-Hydroxybenzoate; Oxalate; Deoxyribose; Citraconate; Citramalate; Salicin; Folate; Riboflavin; Ala Gln; Ala L glu L; L alanylglycine; Ala His; Ala Leu; L alaninylthreonine; Gly asn L; L glycinylglutamine; L glycinylglutamate; L Glycinylmethionine; Met L ala L; Xylitol; Ala L asp L; 2-Aminoethylphosphonate; L-Cystathionine; 3-Dehydroquinate.